iPfu, Genome-scale metabolic model of Pyrococcus furiosus Strain DSM 3638 (zhanglab/GEM-iPfu): "Histidine Metabolism"
Organism: an organism or community that the file does not name
4 reactions and 4 genes.

1. L-Histidine:tRNA(His) ligase (AMP-forming), EC 6.1.1.21
   ATP + L-Histidine (His-L) + tRNA(His) <-> Diphosphate + AMP + L-Histidyl-tRNA(His)  (cytosol)
   Genes: PF0264

2. ADP-dependent 2-(Imidazol-4-yl)acetate:CoA ligase (ACS4-A), EC 6.2.1.13
   ADP + Phosphate + Imidazol-4-acetyl-CoA -> ATP + Coenzyme A (CoA) + Imidazole-4-acetate  (cytosol)
   Genes: PF1837 and PF1085
   Evidence: PMID 24669200

3. Imidazol-4-acetyl-CoA ferredoxin oxidoreductase
   Coenzyme A (CoA) + 2 Oxidized ferredoxin (2[4Fe-4S]) (Fdox) + Imidazol-5-yl-pyruvate <-> CO2 + 2 Proton (H+) + 2 Reduced ferredoxin (2[4Fe-4S]) (Fdred) + Imidazol-4-acetyl-CoA  (cytosol)
   Evidence: PMID 24163338

4. GDP-dependent 2-(Imidazol-4-yl)acetate:CoA ligase (ACS4-G), EC 6.2.1.13
   Phosphate + GDP + Imidazol-4-acetyl-CoA -> Coenzyme A (CoA) + GTP + Imidazole-4-acetate  (cytosol)
   Genes: PF1787 and PF1085
   Evidence: PMID 24669200